Vitamin A metabolism in Streptococcus agalactiae MRI Z1 217
Subsystem of AGORA2 Streptococcus agalactiae MRI Z1 217, a genome-scale metabolic model of Streptococcus agalactiae MRI Z1 217, version 2.01. It holds 4 reactions and 5 genes.

1. Retinol Dehydrogenase (All-Trans), EC 1.1.1.1, 1.1.1.105
   Nicotinamide adenine dinucleotide + All-trans-Retinol ⇌ proton + Nicotinamide adenine dinucleotide - reduced + All-trans-Retinal  (cytosol)
   Genes: WP_001200714.1 or SAG0165_RS15885
   Rhea 21287; KEGG R02124; MetaNetX MNXR103439

2. Retinol Isomerase (11-Cis), EC 5.2.1.7
   All-trans-Retinol ⇌ 11-cis-retinol  (cytosol)
   Genes: tpiA [WP_000087883.1]
   MetaNetX MNXR104002

3. Long-Chain-Alcohol O-Fatty-Acyltransferase, EC 2.3.1.75, 2.3.1.76, 2.3.1.135
   Palmitoyl-CoA (n-C16:0CoA) + 11-cis-retinol ⇌ 11-Cis-Retinyl-Palmitate + Coenzyme A  (cytosol)
   Genes: WP_032456148.1 or SAG0165_RS15015
   KEGG R08381

4. Acyl-CoA:retinol O-acyltransferase
   Acyl coenzyme A + All-trans-Retinol ⇌ Retinyl Ester + Coenzyme A + proton  (cytosol)
   Genes: SAG0165_RS15015 or WP_032456148.1

Genes: WP_032456148.1, SAG0165_RS15015, WP_001200714.1, SAG0165_RS15885, tpiA